One subsystem of Path2Models BMID000000141697, a genome-scale metabolic model of Blattabacterium sp. (Mastotermes darwiniensis) str. MADAR: 1 reaction and 4 genes.
The model assigns no subsystems; reactions are grouped by the KEGG pathway of their KEGG reaction, so a group may be only a fragment of its pathway. Arrows are two-way because the pipeline did not curate directions.

reaction | equation | compartment | EC | gene rule | PMID
Acetyl-CoA:carbon-dioxide ligase (ADP-forming) | H(+) + malonyl-CoA(5-) + ADP + phosphate ⇌ acetyl-CoA(4-) + ATP + bicarbonate | intracellular | 6.4.1.2 | MADAR_201 or MADAR_237 or MADAR_238 or MADAR_457 | -

Genes: MADAR_201, MADAR_237, MADAR_238, MADAR_457

Subsystem: Tetracycline biosynthesis